# Porphyrin metabolism - Methanosarcina siciliae T4/M
KEGG pathway msw00860
Organism: Methanosarcina siciliae T4/M (Prokaryotes > Archaea > Methanobacteriota > Methanosarcina)
Genes are placed on KEGG's reference pathway by orthology. The organism may not use every step.
Class: Metabolism > Metabolism of cofactors and vitamins

## Coenzyme F430 biosynthesis, sirohydrochlorin => coenzyme F430 (module M00836, complete in this genome)
1) Sirohydrochlorin => Nickel-sirohydrochlorin. Sirohydrochlorin + Nickel(2+) <=> Nickel-sirohydrochlorin + 2 H+ (R11626, EC 4.99.1.11). Catalysed by sirohydrochlorin cobalto/nickelchelatase: MSSIT_2845, MSSIT_1127.
2) Nickel-sirohydrochlorin => Nickel-sirohydrochlorin a,c-diamide. Nickel-sirohydrochlorin + 2 ATP + 2 L-Glutamine + 2 H2O <=> Nickel-sirohydrochlorin a,c-diamide + 2 ADP + 2 L-Glutamate + 2 Orthophosphate (R11627, EC 6.3.5.12). Catalysed by Ni-sirohydrochlorin a,c-diamide synthase: MSSIT_2849.
3) Nickel-sirohydrochlorin a,c-diamide => 15,17(3)-Seco-F430-17(3)-acid. ATP + Nickel-sirohydrochlorin a,c-diamide + 3 Reduced acceptor + H2O <=> ADP + Orthophosphate + 15,17(3)-Seco-F430-17(3)-acid + 3 Acceptor (R11628, EC 6.3.3.7). Catalysed by Ni-sirohydrochlorin a,c-diamide reductive cyclase subunit CfbC: MSSIT_2848; Ni-sirohydrochlorin a,c-diamide reductive cyclase subunit CfbD: MSSIT_2847.
4) 15,17(3)-Seco-F430-17(3)-acid => Coenzyme F430. 15,17(3)-Seco-F430-17(3)-acid + ATP <=> Coenzyme F430 + ADP + Orthophosphate (R11629, EC 6.4.1.9). Catalysed by coenzyme F430 synthetase: MSSIT_2846.

## Heme biosynthesis, archaea, siroheme => heme (module M00847, complete in this genome)
1) Siroheme => 12,18-Didecarboxysiroheme. Siroheme <=> 12,18-Didecarboxysiroheme + 2 CO2 (R12000, EC 4.1.1.111). Catalysed by siroheme decarboxylase: MSSIT_0492, MSSIT_0493.
2) 12,18-Didecarboxysiroheme <=> Fe-coproporphyrin III (R12001). Catalysed by Fe-coproporphyrin III synthase: MSSIT_2681.
3) Fe-coproporphyrin III => Heme. Fe-coproporphyrin III + 2 S-Adenosyl-L-methionine <=> Heme + 2 CO2 + 2 5'-Deoxyadenosine + 2 L-Methionine (R12002, EC 1.3.98.6). Catalysed by AdoMet-dependent heme synthase: MSSIT_0491.

## Cobalamin biosynthesis, anaerobic, uroporphyrinogen III => sirohydrochlorin => cobyrinate a,c-diamide (module M00924, partly present)
1) Uroporphyrinogen III => Precorrin 2. 2 S-Adenosyl-L-methionine + Uroporphyrinogen III <=> 2 S-Adenosyl-L-homocysteine + Precorrin 2 (R03194, EC 2.1.1.107). Catalysed by uroporphyrin-III C-methyltransferase: MSSIT_2683.
2) Precorrin 2 => Sirohydrochlorin. Precorrin 2 + NAD+ <=> Sirohydrochlorin + NADH + H+ (R03947, EC 1.3.1.76). Catalysed by precorrin-2 dehydrogenase: MSSIT_0494.
3) Sirohydrochlorin => Cobalt-sirohydrochlorin. Sirohydrochlorin + Cobalt ion <=> Cobalt-sirohydrochlorin + 2 H+ (R05807, EC 4.99.1.3). Catalysed by sirohydrochlorin cobalto/nickelchelatase: MSSIT_2845, MSSIT_1127.
4) Cobalt-sirohydrochlorin => Cobalt-factor III. Cobalt-sirohydrochlorin + S-Adenosyl-L-methionine <=> Cobalt-factor III + S-Adenosyl-L-homocysteine (R05808, EC 2.1.1.151). Catalysed by precorrin-2/cobalt-factor-2 C20-methyltransferase: MSSIT_3425.
5) Cobalt-factor III => Cobalt-precorrin 4. S-Adenosyl-L-methionine + Cobalt-factor III + Reduced acceptor <=> S-Adenosyl-L-homocysteine + Cobalt-precorrin 4 + Acceptor (R11580, EC 2.1.1.272). Catalysed by precorrin-3B C17-methyltransferase / cobalt-factor III methyltransferase: MSSIT_3429.
6) Cobalt-precorrin 4 => Cobalt-precorrin 5A. Cobalt-precorrin 4 + S-Adenosyl-L-methionine <=> Cobalt-precorrin 5A + S-Adenosyl-L-homocysteine (R05810, EC 2.1.1.271). Catalysed by precorrin-4/cobalt-precorrin-4 C11-methyltransferase: MSSIT_3426.
7) Cobalt-precorrin 5A => Cobalt-precorrin 5B. Cobalt-precorrin 5A + H2O <=> Cobalt-precorrin 5B + Acetaldehyde (R07772, EC 3.7.1.12). Catalysed by cobalt-precorrin 5A hydrolase: MSSIT_3427, MSSIT_3428.
8) Cobalt-precorrin 5B => Cobalt-precorrin 6. Cobalt-precorrin 5B + S-Adenosyl-L-methionine <=> Cobalt-precorrin 6 + S-Adenosyl-L-homocysteine (R07773, EC 2.1.1.195). Catalysed by cobalt-precorrin-5B (C1)-methyltransferase: MSSIT_0445.
9) Cobalt-precorrin 6 => Cobalt-dihydro-precorrin 6. Reaction R05812. No gene is listed for this step.
10) Cobalt-dihydro-precorrin 6 => Cobalt-precorrin 7. Cobalt-dihydro-precorrin 6 + S-Adenosyl-L-methionine <=> Cobalt-precorrin 7 + S-Adenosyl-L-homocysteine + CO2 (R07774, EC 2.1.1.196). Catalysed by cobalt-precorrin-6B (C15)-methyltransferase: MSSIT_3424.
11) Cobalt-precorrin 7 => Cobalt-precorrin 8. Cobalt-precorrin 7 + S-Adenosyl-L-methionine <=> Cobalt-precorrin 8 + S-Adenosyl-L-homocysteine (R07775, EC 2.1.1.289). Catalysed by cobalt-precorrin-7 (C5)-methyltransferase: MSSIT_0444.
12) Cobalt-precorrin 8 <=> Cobyrinate (R05814, EC 5.4.99.60). Catalysed by precorrin-8X/cobalt-precorrin-8 methylmutase: MSSIT_3430.
13) Cobyrinate => Cob(II)yrinate a,c diamide. Cobyrinate + 2 L-Glutamine + 2 ATP + 2 H2O <=> Cob(II)yrinate a,c diamide + 2 L-Glutamate + 2 ADP + 2 Orthophosphate (R05815, EC 6.3.5.11). Catalysed by cobyrinic acid a,c-diamide synthase: MSSIT_0076.

## Heme biosynthesis, plants and bacteria, glutamate => heme (module M00121, partly present)
1) L-Glutamate => L-Glutamyl-tRNA(Glu). tRNA(Glu) + L-Glutamate + ATP <=> L-Glutamyl-tRNA(Glu) + Diphosphate + AMP (R05578, EC 6.1.1.17). Catalysed by glutamyl-tRNA synthetase: MSSIT_0503.
2) L-Glutamyl-tRNA(Glu) => (S)-4-Amino-5-oxopentanoate. L-Glutamyl-tRNA(Glu) + NADPH + H+ <=> (S)-4-Amino-5-oxopentanoate + tRNA(Glu) + NADP+ (R04109, EC 1.2.1.70). Catalysed by glutamyl-tRNA reductase: MSSIT_0495.
3) (S)-4-Amino-5-oxopentanoate => 5-Aminolevulinate. 5-Aminolevulinate <=> (S)-4-Amino-5-oxopentanoate (R02272, EC 5.4.3.8). Catalysed by glutamate-1-semialdehyde 2,1-aminomutase: MSSIT_0497.
4) 5-Aminolevulinate => Porphobilinogen. 2 5-Aminolevulinate <=> Porphobilinogen + 2 H2O (R00036, EC 4.2.1.24). Catalysed by porphobilinogen synthase: MSSIT_0496.
5) Porphobilinogen => Hydroxymethylbilane. 4 Porphobilinogen + H2O <=> Hydroxymethylbilane + 4 Ammonia (R00084, EC 2.5.1.61). Catalysed by hydroxymethylbilane synthase: MSSIT_0498.
6) Hydroxymethylbilane => Uroporphyrinogen III. Hydroxymethylbilane <=> Uroporphyrinogen III + H2O (R03165, EC 4.2.1.75). Catalysed by uroporphyrinogen-III synthase: MSSIT_2682.
7) Uroporphyrinogen III => Coproporphyrinogen III. Uroporphyrinogen III <=> Coproporphyrinogen III + 4 CO2 (R03197, EC 4.1.1.37). Catalysed by uroporphyrinogen decarboxylase: MSSIT_0751.
8) Coproporphyrinogen III => Protoporphyrinogen IX. Reaction R03220 or R06895. No gene is listed for this step.
9) Protoporphyrinogen IX => Protoporphyrin. Reaction R03222 or R09489 or R12605. No gene is listed for this step.
10) Protoporphyrin => Heme. Reaction R00310. No gene is listed for this step.

## Cobalamin biosynthesis, aerobic, uroporphyrinogen III => precorrin 2 => cobyrinate a,c-diamide (module M00925, partly present)
1) Uroporphyrinogen III => Precorrin 2. Reaction R03194 (MSSIT_2683), as in step 1 of module M00924.
2) Precorrin 2 => Precorrin 3A. S-Adenosyl-L-methionine + Precorrin 2 <=> S-Adenosyl-L-homocysteine + Precorrin 3A + H+ (R03948, EC 2.1.1.130). Catalysed by precorrin-2/cobalt-factor-2 C20-methyltransferase: MSSIT_3425.
3) Precorrin 3A => Precorrin 3B. Reaction R05217. No gene is listed for this step.
4) Precorrin 3B => Precorrin 4. S-Adenosyl-L-methionine + Precorrin 3B <=> S-Adenosyl-L-homocysteine + Precorrin 4 (R05180, EC 2.1.1.131). Catalysed by precorrin-3B C17-methyltransferase / cobalt-factor III methyltransferase: MSSIT_3429.
5) Precorrin 4 => Precorrin 5. S-Adenosyl-L-methionine + Precorrin 4 <=> S-Adenosyl-L-homocysteine + Precorrin 5 (R05181, EC 2.1.1.133). Catalysed by precorrin-4/cobalt-precorrin-4 C11-methyltransferase: MSSIT_3426.
6) Precorrin 5 => Precorrin 6X. Reaction R05219. No gene is listed for this step.
7) Precorrin 6X => Precorrin 6Y. Reaction R05150. No gene is listed for this step.
8) Precorrin 6Y => Precorrin 8X. Reaction R05149. No gene is listed for this step.
9) Precorrin 8X <=> Hydrogenobyrinate (R05177, EC 5.4.99.61). Catalysed by precorrin-8X/cobalt-precorrin-8 methylmutase: MSSIT_3430.
10) Hydrogenobyrinate => Hydrogenobyrinate a,c diamide. Hydrogenobyrinate + 2 L-Glutamine + 2 ATP + 2 H2O <=> Hydrogenobyrinate a,c diamide + 2 Orthophosphate + 2 L-Glutamate + 2 ADP (R05224, EC 6.3.5.9). Catalysed by cobyrinic acid a,c-diamide synthase: MSSIT_0076.
11) Hydrogenobyrinate a,c diamide => Cob(II)yrinate a,c diamide. Hydrogenobyrinate a,c diamide + Cobalt ion + ATP + H2O <=> Cob(II)yrinate a,c diamide + Orthophosphate + ADP + H+ (R05227, EC 6.6.1.2). Catalysed by cobaltochelatase CobN: MSSIT_0311, MSSIT_0312, MSSIT_0313, MSSIT_0775, MSSIT_0786, MSSIT_0310.

## Cobalamin biosynthesis, cobyrinate a,c-diamide => cobalamin (module M00122, partly present)
1) Cob(II)yrinate a,c diamide => Adenosyl cobyrinate a,c diamide. 2 ATP + 2 Cob(II)yrinate a,c diamide + [Reduced NADPH---hemoprotein reductase] <=> 2 Triphosphate + 2 Adenosyl cobyrinate a,c diamide + [Oxidized NADPH---hemoprotein reductase] (R12184, EC 2.5.1.17). Catalysed by cob(I)alamin adenosyltransferase: MSSIT_1728.
2) Adenosyl cobyrinate a,c diamide => Adenosyl cobyrinate hexaamide. Adenosyl cobyrinate a,c diamide + 4 L-Glutamine + 4 ATP + 4 H2O <=> Adenosyl cobyrinate hexaamide + 4 L-Glutamate + 4 Orthophosphate + 4 ADP (R05225, EC 6.3.5.10). Catalysed by adenosylcobyric acid synthase: MSSIT_2460.
3) Adenosyl cobyrinate hexaamide => Adenosyl cobinamide. ATP + Adenosyl cobyrinate hexaamide + (R)-1-Aminopropan-2-ol <=> ADP + Orthophosphate + Adenosyl cobinamide (R07302, EC 6.3.1.10). Catalysed by adenosylcobinamide-phosphate synthase: MSSIT_0833.
4) Adenosyl cobinamide => Adenosyl cobinamide phosphate. Reaction R05221 or R06558. No gene is listed for this step.
- Alternative to steps 3-4: Adenosyl cobyrinate hexaamide => Adenosyl cobinamide phosphate. Adenosyl cobyrinate hexaamide + D-1-Aminopropan-2-ol O-phosphate + ATP <=> Adenosyl cobinamide phosphate + ADP + Orthophosphate (R06529, EC 6.3.1.10). Catalysed by adenosylcobinamide-phosphate synthase: MSSIT_0833.
5) Adenosyl cobinamide phosphate => Adenosine-GDP-cobinamide. Adenosyl cobinamide phosphate + GTP <=> Adenosine-GDP-cobinamide + Diphosphate (R05222, EC 2.7.7.62). Catalysed by adenosylcobinamide-phosphate guanylyltransferase: MSSIT_0830.
6) New starting compound: Dimethylbenzimidazole => N1-(5-Phospho-alpha-D-ribosyl)-5,6-dimethylbenzimidazole. Reaction R04148. No gene is listed for this step.
7) N1-(5-Phospho-alpha-D-ribosyl)-5,6-dimethylbenzimidazole => alpha-Ribazole. Reaction R04594. No gene is listed for this step.
8) Adenosine-GDP-cobinamide + alpha-Ribazole => Cobamide coenzyme. Cobamide coenzyme + GMP <=> Adenosine-GDP-cobinamide + alpha-Ribazole (R05223, EC 2.7.8.26). Catalysed by adenosylcobinamide-GDP ribazoletransferase: MSSIT_0831.

## Further reactions
- Cob(I)yrinate a,c diamide => Adenosyl cobyrinate a,c diamide. Cob(I)yrinate a,c diamide + ATP <=> Adenosyl cobyrinate a,c diamide + Triphosphate (R05220, EC 2.5.1.17). Catalysed by cob(I)alamin adenosyltransferase: MSSIT_1728.
- Uroporphyrinogen I => Coproporphyrinogen I. Uroporphyrinogen I <=> Coproporphyrinogen I + 4 CO2 (R04972, EC 4.1.1.37). Catalysed by uroporphyrinogen decarboxylase: MSSIT_0751.
- Protoporphyrin => Magnesium protoporphyrin. ATP + Protoporphyrin + Magnesium cation + H2O <=> ADP + Orthophosphate + Magnesium protoporphyrin + 2 H+ (R03877, EC 6.6.1.1). Catalysed by magnesium chelatase subunit D: MSSIT_0780.
- Adenosyl cobinamide => Adenosyl cobyrinate hexaamide. Adenosyl cobyrinate hexaamide + (R)-1-Aminopropan-2-ol <=> Adenosyl cobinamide + H2O (R05226, EC 3.5.1.90). Catalysed by adenosylcobinamide hydrolase: MSSIT_1256.
- Cob(I)alamin => Cobamide coenzyme. ATP + Cob(I)alamin <=> Triphosphate + Cobamide coenzyme (R01492, EC 2.5.1.17). Catalysed by cob(I)alamin adenosyltransferase: MSSIT_1728.
- L-Threonine O-3-phosphate => D-1-Aminopropan-2-ol O-phosphate. L-Threonine O-3-phosphate <=> D-1-Aminopropan-2-ol O-phosphate + CO2 (R06530, EC 4.1.1.81). Catalysed by threonine-phosphate decarboxylase: MSSIT_0834.
- Cobinamide => Adenosyl cobinamide. ATP + Cobinamide <=> Triphosphate + Adenosyl cobinamide (R07268, EC 2.5.1.17). Catalysed by cob(I)alamin adenosyltransferase: MSSIT_1728.

## Modules complete in this genome
- Heme biosynthesis, archaea, siroheme => heme (M00847)
- Coenzyme F430 biosynthesis, sirohydrochlorin => coenzyme F430 (M00836)
